A KEGG organism pathway
Organism: Lysinibacillus sp. RS11 (Prokaryotes > Bacteria > Bacilli > Lysinibacillus)
Derived from the reference map by orthology, which does not show that the pathway is active here.
Only part of this genome's gene assignments is listed here.

[Reaction sequence 1 (genes listed for only part of it)]
1. L-Glutamate => L-Glutamyl 5-phosphate. ATP + L-Glutamate <=> ADP + L-Glutamyl 5-phosphate (R00239, EC 2.7.2.11). Catalysed by glutamate 5-kinase: proB (AB9L17_08540).
2. L-Glutamyl 5-phosphate => L-Glutamate 5-semialdehyde. Reaction R03313.
3. L-Glutamate 5-semialdehyde <=> (S)-1-Pyrroline-5-carboxylate. L-Glutamate 5-semialdehyde <=> (S)-1-Pyrroline-5-carboxylate + H2O (R03314). Non-enzymatic.
4. (S)-1-Pyrroline-5-carboxylate <=> L-Proline. L-Proline + NADP+ <=> (S)-1-Pyrroline-5-carboxylate + NADPH + H+ (R01251, EC 1.5.1.2). Catalysed by pyrroline-5-carboxylate reductase: proC (AB9L17_14720), proC (AB9L17_16270).

[Further reactions]
Agmatine => Putrescine. Agmatine + H2O <=> Putrescine + Urea (R01157, EC 3.5.3.11). Catalysed by agmatinase: speB (AB9L17_02835), speB (AB9L17_08270).
(S)-1-Pyrroline-5-carboxylate <=> L-Proline. L-Proline + NAD+ <=> (S)-1-Pyrroline-5-carboxylate + NADH + H+ (R01248, EC 1.5.1.2). Catalysed by pyrroline-5-carboxylate reductase: proC.
L-Arginine => L-Ornithine. L-Arginine + H2O <=> L-Ornithine + Urea (R00551, EC 3.5.3.1). Catalysed by arginase: rocF (AB9L17_24045).
L-1-Pyrroline-3-hydroxy-5-carboxylate => Hydroxyproline. Hydroxyproline + NAD+ <=> L-1-Pyrroline-3-hydroxy-5-carboxylate + NADH + H+ (R03291, EC 1.5.1.2). Catalysed by pyrroline-5-carboxylate reductase: proC.
L-1-Pyrroline-3-hydroxy-5-carboxylate => Hydroxyproline. Hydroxyproline + NADP+ <=> L-1-Pyrroline-3-hydroxy-5-carboxylate + NADPH + H+ (R03293, EC 1.5.1.2). Catalysed by pyrroline-5-carboxylate reductase: proC.
L-erythro-4-Hydroxyglutamate => (4R)-4-Hydroxy-2-oxoglutarate. L-erythro-4-Hydroxyglutamate + 2-Oxoglutarate <=> (4R)-4-Hydroxy-2-oxoglutarate + L-Glutamate (R05052, EC 2.6.1.1). Catalysed by aspartate aminotransferase: AB9L17_07870.
L-erythro-4-Hydroxyglutamate => (4R)-4-Hydroxy-2-oxoglutarate. D-Aspartate + (4R)-4-Hydroxy-2-oxoglutarate <=> Oxaloacetate + L-erythro-4-Hydroxyglutamate (R05053, EC 2.6.1.21). Catalysed by D-alanine transaminase: dat (AB9L17_19175).

This pathway is Arginine and proline metabolism - Lysinibacillus sp. RS11.
KEGG pathway lyr00330
Class: Metabolism > Amino acid metabolism
